One subsystem of AGORA2 Escherichia coli O26 H11 str 11368, a genome-scale metabolic model of Escherichia coli O26 H11 str 11368, version 2.01: 15 reactions and 17 genes.

1. 5aizc decarboxylase, EC 4.1.1.21
   5-amino-1-(5-phospho-D-ribosyl)imidazole-4-carboxylate + H+ => 5-amino-1-(5-phospho-D-ribosyl)imidazole + CO2  (cytosol)
   Genes: (ECO26_RS02850 and ECO26_RS02845) or ECO26_RS02845 or ECO26_RS02850
   MetaNetX MNXR81638

2. Adenosine Deaminase, EC 3.5.4.4
   Adenosine + H2O + H+ => Inosine + Ammonium  (cytosol)
   Genes: ECO26_RS12245
   Rhea 24411; KEGG R01560; MetaNetX MNXR95432

3. Purine-Nucleoside Phosphorylase (Inosine), EC 2.4.2.1, 2.4.2.15
   Inosine + phosphate <=> Hypoxanthine + alpha-D-Ribose 1-phosphate  (cytosol)
   Genes: ECO26_RS29510 or ECO26_RS18050
   Rhea 27649; KEGG R01863; MetaNetX MNXR103347

4. Purine-Nucleoside Phosphorylase (Deoxyinosine), EC 2.4.2.1, 2.4.2.4
   Deoxyinosine + phosphate <=> 2-Deoxy-D-ribose 1-phosphate + Hypoxanthine  (cytosol)
   Genes: ECO26_RS29510 or ECO26_RS18050
   Rhea 27753; KEGG R02748; MetaNetX MNXR103348

5. Purine-Nucleoside Phosphorylase (Deoxyadenosine), EC 2.4.2.1
   2-deoxyadenosine + phosphate <=> 2-Deoxy-D-ribose 1-phosphate + Adenine  (cytosol)
   Genes: ECO26_RS29510 or ECO26_RS18050
   Rhea 27745; KEGG R02557; MetaNetX MNXR103344

6. Purine-Nucleoside Phosphorylase (Deoxyguanosine), EC 2.4.2.1, 2.4.2.4
   Deoxyguanosine + phosphate <=> 2-Deoxy-D-ribose 1-phosphate + Guanine  (cytosol)
   Genes: ECO26_RS29510 or ECO26_RS18050
   Rhea 27741; KEGG R01969; MetaNetX MNXR103346

7. Guanine Deaminase, EC 3.5.4.3
   Guanine + H2O + H+ => Ammonium + Xanthine  (cytosol)
   Genes: ECO26_RS20800
   Rhea 14668; KEGG R01676; MetaNetX MNXR100464

8. Xanthine phosphoribosyltransferase, reversible, EC 2.4.2.22, 2.4.2.8
   Diphosphate + Xanthosine 5-phosphate <=> 5-Phospho-alpha-D-ribose 1-diphosphate + Xanthine  (cytosol)
   Genes: ECO26_RS00655 or ECO26_RS01510
   MetaNetX MNXR70076

9. Xanthine:NAD+ Oxidoreductase, EC 1.17.1.4
   H2O + NAD+ + Xanthine => H+ + NADH + Urate  (cytosol)
   Genes: ECO26_RS01630 or (ECO26_RS20725 and ECO26_RS20720 and ECO26_RS20715)
   MetaNetX MNXR5348

10. Purine-Nucleoside Phosphorylase (Guanosine), EC 2.4.2.1, 2.4.2.15
   Guanosine + phosphate <=> Guanine + alpha-D-Ribose 1-phosphate  (cytosol)
   Genes: ECO26_RS29510 or ECO26_RS18050
   Rhea 13236; KEGG R02147; MetaNetX MNXR103345

11. adenosine hydrolase, EC 3.2.2.8
   Adenosine + H2O => Adenine + D-ribose  (cytosol)
   Genes: ECO26_RS00150 or ECO26_RS16070
   MetaNetX MNXR68287

12. allantoinase, EC 3.5.2.5
   Allantoin + H2O => allantoate + H+  (cytosol)
   Genes: ECO26_RS02795
   MetaNetX MNXR81659

13. 5-Nucleotidase (IMP), EC 3.1.3.5, 3.1.3.99
   H2O + IMP => Inosine + phosphate  (cytosol)
   Genes: ECO26_RS02645
   Rhea 27721; KEGG R01126; MetaNetX MNXR102030

14. ureidoglycolate dehydrogenase, EC 1.1.1.154
   NAD+ + (-)-Ureidoglycolate => H+ + NADH + Oxalureate  (cytosol)
   Genes: ECO26_RS02820
   MetaNetX MNXR5296

15. (S)-urdglyc[c]:nad[c]P+ oxidoreductase, EC 1.1.1.154
   NADP+ + (-)-Ureidoglycolate <=> H+ + NADPH + Oxalureate  (cytosol)
   Genes: ECO26_RS02820
   MetaNetX MNXR6856

Subsystem: Purine catabolism